Path2Models BMID000000142346: Biosynthesis of vancomycin group antibiotics
Organism: Alteromonas macleodii ATCC 27126
1 reaction and 1 gene.
The model assigns no subsystems; reactions are grouped by the KEGG pathway of their KEGG reaction, so a group may be only a fragment of its pathway. Arrows are two-way because the pipeline did not curate directions.

1. dTDPglucose 4,6-hydro-lyase, EC 4.2.1.46
   H2O + dTDP-4-dehydro-6-deoxy-alpha-D-glucose <=> dTDP-alpha-D-glucose  (intracellular)
   Genes: MASE_16545